Lysine biosynthesis in Yarrowia lipolytica
Subsystem of v4.1.2 (Halion1/dFBA-Y.lipo), a genome-scale metabolic model of Yarrowia lipolytica. It holds 16 reactions and 13 genes.

1. aspartate kinase, EC 2.7.2.4
   ATP + L-aspartate -> 4-phospho-L-aspartate + ADP  (cytoplasm)
   Genes: YALI0D11704g
   Evidence: PMID 9315655
   KEGG R00480
   Note: Reaction included due to orthology and bidirectional BLAST with S. cerevisiae gene, added by getModelFromHomology

2. aspartate-semialdehyde dehydrogenase, EC 1.2.1.11
   4-phospho-L-aspartate + H+ + NADPH -> L-aspartate 4-semialdehyde + NADP(+) + phosphate  (cytoplasm)
   Genes: YALI0D13596g
   Evidence: PMID 2570346
   KEGG R02291
   Note: Reaction included due to orthology and bidirectional BLAST with S. cerevisiae gene, added by getModelFromHomology

3. homoserine dehydrogenase (NADH), EC 1.1.1.3
   H+ + L-aspartate 4-semialdehyde + NADH -> L-homoserine + NAD  (cytoplasm)
   Genes: YALI0D01089g
   Evidence: PMID 8500624, 11341914
   KEGG R01775
   Note: Reaction included due to orthology and bidirectional BLAST with S. cerevisiae gene, added by getModelFromHomology

4. homoserine dehydrogenase (NADP), EC 1.1.1.3
   H+ + L-aspartate 4-semialdehyde + NADPH -> L-homoserine + NADP(+)  (cytoplasm)
   Genes: YALI0D01089g
   Evidence: PMID 8500624
   KEGG R01775
   Note: Reaction included due to orthology and bidirectional BLAST with S. cerevisiae gene, added by getModelFromHomology

5. homocitrate synthase, EC 2.3.3.14
   2-oxoglutarate + acetyl-CoA + H2O -> CoA + H+ + homocitrate  (nucleus)
   Genes: YALI0F31075g
   KEGG R00271
   Note: Reaction included due to orthology and bidirectional BLAST with S. cerevisiae gene, added by getModelFromHomology

6. homocitrate synthase, EC 2.3.3.14
   2-oxoglutarate + acetyl-CoA + H2O -> CoA + H+ + homocitrate  (mitochondrion)
   Genes: YALI0F31075g
   Note: Reaction included due to orthology and bidirectional BLAST with S. cerevisiae gene, added by getModelFromHomology

7. 2-methylcitrate dehydratase, EC 4.2.1.36
   homocitrate <-> but-1-ene-1,2,4-tricarboxylic acid + H2O  (mitochondrion)
   Genes: YALI0E02728g
   Evidence: PMID 5908136
   KEGG R03444
   Note: Reaction included due to orthology and bidirectional BLAST with S. cerevisiae gene, added by getModelFromHomology

8. homoacontinate hydratase, EC 4.2.1.36
   but-1-ene-1,2,4-tricarboxylic acid + H2O <-> homoisocitrate  (mitochondrion)
   Genes: YALI0E02728g
   Evidence: PMID 2507177
   KEGG R04371
   Note: Reaction included due to orthology and bidirectional BLAST with S. cerevisiae gene, added by getModelFromHomology

9. homoisocitrate dehydrogenase, EC 1.1.1.87
   homoisocitrate + NAD -> 2-oxoadipic acid + CO2 + H+ + NADH  (mitochondrion)
   Genes: YALI0D10593g
   Evidence: PMID 10714900
   Note: Reaction included due to orthology and bidirectional BLAST with S. cerevisiae gene, added by getModelFromHomology

10. 2-aminoadipate transaminase, EC 2.6.1.39, 2.6.1.57, 2.6.1.7
   2-oxoadipic acid + L-glutamate <-> 2-oxoglutarate + L-2-aminoadipate  (cytoplasm)
   Genes: YALI0E08360g or YALI0E20977g or YALI0E28787g
   Evidence: PMID 10714900, 19342587
   KEGG R01939
   Note: Reaction included due to orthology and bidirectional BLAST with S. cerevisiae gene, added by getModelFromHomology

11. phenylalanine transaminase, EC 2.6.1.39, 2.6.1.57
   2-oxoglutarate + L-phenylalanine <-> keto-phenylpyruvate + L-glutamate  (cytoplasm)
   Genes: YALI0E20977g
   Evidence: PMID 9491082, 9491083
   KEGG R00694
   Note: Reaction included due to orthology and bidirectional BLAST with S. cerevisiae gene, added by getModelFromHomology

12. saccharopine dehydrogenase (NADP, L-glutamate forming), EC 1.5.1.10
   H+ + L-allysine + L-glutamate + NADPH -> H2O + L-saccharopine + NADP(+)  (cytoplasm)
   Genes: YALI0D22891g
   Evidence: PMID 3123231
   KEGG R02315
   Note: Reaction included due to orthology and bidirectional BLAST with S. cerevisiae gene, added by getModelFromHomology

13. saccharopine dehydrogenase (NAD, L-lysine forming), EC 1.5.1.7
   H2O + L-saccharopine + NAD -> 2-oxoglutarate + H+ + L-lysine + NADH  (cytoplasm)
   Genes: YALI0B15444g
   Evidence: PMID 3928261
   KEGG R00715
   Note: Reaction included due to orthology and bidirectional BLAST with S. cerevisiae gene, added by getModelFromHomology

14. tryptophan transaminase, EC 2.6.1.39, 2.6.1.57
   2-oxoglutarate + L-tryptophan -> indole-3-pyruvate + L-glutamate  (cytoplasm)
   Genes: YALI0E20977g
   Evidence: PMID 9491082, 9491083
   KEGG R00684
   Note: Reaction included due to orthology and bidirectional BLAST with S. cerevisiae gene, added by getModelFromHomology

15. tyrosine transaminase, EC 2.6.1.39, 2.6.1.57
   3-(4-hydroxyphenyl)pyruvate + L-glutamate <-> 2-oxoglutarate + L-tyrosine  (cytoplasm)
   Genes: YALI0E20977g
   Evidence: PMID 9491082, 9491083
   KEGG R00734
   Note: Reaction included due to orthology and bidirectional BLAST with S. cerevisiae gene, added by getModelFromHomology

16. L-aminoadipate-semialdehyde dehydrogenase (NADPH), EC 1.2.1.31, 1.2.1.95, 2.7.8.7
   ATP + H+ + L-2-aminoadipate + NADPH -> AMP + diphosphate + L-allysine + NADP(+)  (cytoplasm)
   Genes: YALI0E06457g and YALI0E09306g
   Evidence: PMID 3928261
   Note: Reaction included due to orthology with S. cerevisiae gene, added by getModelFromHomology